One subsystem of halo_metacycmodel_80 (Halo-GEM), a genome-scale metabolic model of an organism that the file does not name: 4 reactions and 3 genes.

1. cobyrinate a,c-diamide synthase;cobyrinate A,C-diamide synthase, EC 6.3.5.11
   2 ATP + cobyrinate + 2 L-glutamine + 2 H2O → 2 ADP + cob(II)yrinate a,c-diamide + 2 L-glutamate + 2 H+ + 2 phosphate  (system)
   Genes: g3457

2. uroporphyrinogen-III C-methyltransferase;uroporphyrin-III (C2)-methyltransferase;S-adenosyl-L-methionine:uroporphyrinogen-III C-methyltransferase;uroporphyrinogen-III (C2)-methyltransferase
   S-Adenosyl-L-methionine + uroporphyrinogen-III → S-adenosyl-L-homocysteine + precorrin-1 + H+  (system)
   Genes: g2847 or g3651

3. uroporphyrinogen-III (C7)-methyltransferase;uroporphyrin-III (C7)-methyltransferase;precorrin-1 C-methyltransferase;S-adenosyl-L-methionine:precorrin-1 C-methyltransferase
   precorrin-1 + S-Adenosyl-L-methionine → S-adenosyl-L-homocysteine + precorrin-2  (system)
   Genes: g2847 or g3651

4. precorrin-2 dehydrogenase, EC 1.3.1.76
   precorrin-2 + NAD+ → NADH + 2 H+ + sirohydrochlorin  (system)
   Genes: g2847 or g3651

Subsystem: cob(II)yrinate a,c-diamide biosynthesis I (early cobalt insertion)